One subsystem of ecMouseGEM (ecModels, model), a genome-scale metabolic model of an organism that the file does not name: 310 reactions and 20 genes (part 3 of 6).

127. (No17)
   6.6677e-06 prot_O89023 [cytosol] + pmet_MA-R05274 [lysosome] -> 405 ADP [lysosome] + 30 alanine [lysosome] + 9 arginine [lysosome] + 21 asparagine [lysosome] + 25 aspartate [lysosome] + 12 cysteine [lysosome] + 25 glutamate [lysosome] + 17 glutamine [lysosome] + 31 glycine [lysosome] + 411 H+ [lysosome] + 13 histidine [lysosome] + 18 isoleucine [lysosome] + 31 leucine [lysosome] + 35 lysine [lysosome] + 5 methionine [lysosome] + 8 phenylalanine [lysosome] + 405 Pi [lysosome] + 21 proline [lysosome] + 18 serine [lysosome] + 22 threonine [lysosome] + 8 tryptophan [lysosome] + 21 tyrosine [lysosome] + 36 valine [lysosome]
   Genes: Tpp1

128. (arm)
   809 ATP + 1618 H2O + plasminogen -> pmet_MA-R05276  (lysosome)
   Genes: Ctsa or Ctsb or Ctsc or Ctsd or Ctse or Ctsf or Ctsg or Ctsh or Ctsk or Ctsl or Ctso or Ctss or Ctsw or Ctsz or Lgmn or Napsa or Tpp1

129. (No1)
   1.5632e-07 prot_P16675 [cytosol] + pmet_MA-R05276 [lysosome] -> 809 ADP [lysosome] + 37 alanine [lysosome] + 42 arginine [lysosome] + 40 asparagine [lysosome] + 36 aspartate [lysosome] + 48 cysteine [lysosome] + 56 glutamate [lysosome] + 31 glutamine [lysosome] + 62 glycine [lysosome] + 810 H+ [lysosome] + 24 histidine [lysosome] + 22 isoleucine [lysosome] + 48 leucine [lysosome] + 49 lysine [lysosome] + 11 methionine [lysosome] + 21 phenylalanine [lysosome] + 809 Pi [lysosome] + 69 proline [lysosome] + 56 serine [lysosome] + 61 threonine [lysosome] + 19 tryptophan [lysosome] + 30 tyrosine [lysosome] + 48 valine [lysosome]
   Genes: Ctsa

130. (No2)
   3.23e-06 prot_P10605 [cytosol] + pmet_MA-R05276 [lysosome] -> 809 ADP [lysosome] + 37 alanine [lysosome] + 42 arginine [lysosome] + 40 asparagine [lysosome] + 36 aspartate [lysosome] + 48 cysteine [lysosome] + 56 glutamate [lysosome] + 31 glutamine [lysosome] + 62 glycine [lysosome] + 810 H+ [lysosome] + 24 histidine [lysosome] + 22 isoleucine [lysosome] + 48 leucine [lysosome] + 49 lysine [lysosome] + 11 methionine [lysosome] + 21 phenylalanine [lysosome] + 809 Pi [lysosome] + 69 proline [lysosome] + 56 serine [lysosome] + 61 threonine [lysosome] + 19 tryptophan [lysosome] + 30 tyrosine [lysosome] + 48 valine [lysosome]
   Genes: Ctsb

131. (No3)
   9.4805e-07 prot_P97821 [cytosol] + pmet_MA-R05276 [lysosome] -> 809 ADP [lysosome] + 37 alanine [lysosome] + 42 arginine [lysosome] + 40 asparagine [lysosome] + 36 aspartate [lysosome] + 48 cysteine [lysosome] + 56 glutamate [lysosome] + 31 glutamine [lysosome] + 62 glycine [lysosome] + 810 H+ [lysosome] + 24 histidine [lysosome] + 22 isoleucine [lysosome] + 48 leucine [lysosome] + 49 lysine [lysosome] + 11 methionine [lysosome] + 21 phenylalanine [lysosome] + 809 Pi [lysosome] + 69 proline [lysosome] + 56 serine [lysosome] + 61 threonine [lysosome] + 19 tryptophan [lysosome] + 30 tyrosine [lysosome] + 48 valine [lysosome]
   Genes: Ctsc

132. (No4)
   2.924e-06 prot_P18242 [cytosol] + pmet_MA-R05276 [lysosome] -> 809 ADP [lysosome] + 37 alanine [lysosome] + 42 arginine [lysosome] + 40 asparagine [lysosome] + 36 aspartate [lysosome] + 48 cysteine [lysosome] + 56 glutamate [lysosome] + 31 glutamine [lysosome] + 62 glycine [lysosome] + 810 H+ [lysosome] + 24 histidine [lysosome] + 22 isoleucine [lysosome] + 48 leucine [lysosome] + 49 lysine [lysosome] + 11 methionine [lysosome] + 21 phenylalanine [lysosome] + 809 Pi [lysosome] + 69 proline [lysosome] + 56 serine [lysosome] + 61 threonine [lysosome] + 19 tryptophan [lysosome] + 30 tyrosine [lysosome] + 48 valine [lysosome]
   Genes: Ctsd

133. (No5)
   7.716e-07 prot_P70269 [cytosol] + pmet_MA-R05276 [lysosome] -> 809 ADP [lysosome] + 37 alanine [lysosome] + 42 arginine [lysosome] + 40 asparagine [lysosome] + 36 aspartate [lysosome] + 48 cysteine [lysosome] + 56 glutamate [lysosome] + 31 glutamine [lysosome] + 62 glycine [lysosome] + 810 H+ [lysosome] + 24 histidine [lysosome] + 22 isoleucine [lysosome] + 48 leucine [lysosome] + 49 lysine [lysosome] + 11 methionine [lysosome] + 21 phenylalanine [lysosome] + 809 Pi [lysosome] + 69 proline [lysosome] + 56 serine [lysosome] + 61 threonine [lysosome] + 19 tryptophan [lysosome] + 30 tyrosine [lysosome] + 48 valine [lysosome]
   Genes: Ctse

134. (No6)
   9.5785e-05 prot_Q9R013 [cytosol] + pmet_MA-R05276 [lysosome] -> 809 ADP [lysosome] + 37 alanine [lysosome] + 42 arginine [lysosome] + 40 asparagine [lysosome] + 36 aspartate [lysosome] + 48 cysteine [lysosome] + 56 glutamate [lysosome] + 31 glutamine [lysosome] + 62 glycine [lysosome] + 810 H+ [lysosome] + 24 histidine [lysosome] + 22 isoleucine [lysosome] + 48 leucine [lysosome] + 49 lysine [lysosome] + 11 methionine [lysosome] + 21 phenylalanine [lysosome] + 809 Pi [lysosome] + 69 proline [lysosome] + 56 serine [lysosome] + 61 threonine [lysosome] + 19 tryptophan [lysosome] + 30 tyrosine [lysosome] + 48 valine [lysosome]
   Genes: Ctsf

135. (No7)
   6.7751e-06 prot_P28293 [cytosol] + pmet_MA-R05276 [lysosome] -> 809 ADP [lysosome] + 37 alanine [lysosome] + 42 arginine [lysosome] + 40 asparagine [lysosome] + 36 aspartate [lysosome] + 48 cysteine [lysosome] + 56 glutamate [lysosome] + 31 glutamine [lysosome] + 62 glycine [lysosome] + 810 H+ [lysosome] + 24 histidine [lysosome] + 22 isoleucine [lysosome] + 48 leucine [lysosome] + 49 lysine [lysosome] + 11 methionine [lysosome] + 21 phenylalanine [lysosome] + 809 Pi [lysosome] + 69 proline [lysosome] + 56 serine [lysosome] + 61 threonine [lysosome] + 19 tryptophan [lysosome] + 30 tyrosine [lysosome] + 48 valine [lysosome]
   Genes: Ctsg

136. (No8)
   1.2684e-06 prot_P49935 [cytosol] + pmet_MA-R05276 [lysosome] -> 809 ADP [lysosome] + 37 alanine [lysosome] + 42 arginine [lysosome] + 40 asparagine [lysosome] + 36 aspartate [lysosome] + 48 cysteine [lysosome] + 56 glutamate [lysosome] + 31 glutamine [lysosome] + 62 glycine [lysosome] + 810 H+ [lysosome] + 24 histidine [lysosome] + 22 isoleucine [lysosome] + 48 leucine [lysosome] + 49 lysine [lysosome] + 11 methionine [lysosome] + 21 phenylalanine [lysosome] + 809 Pi [lysosome] + 69 proline [lysosome] + 56 serine [lysosome] + 61 threonine [lysosome] + 19 tryptophan [lysosome] + 30 tyrosine [lysosome] + 48 valine [lysosome]
   Genes: Ctsh

137. (No9)
   2.9026e-06 prot_P55097 [cytosol] + pmet_MA-R05276 [lysosome] -> 809 ADP [lysosome] + 37 alanine [lysosome] + 42 arginine [lysosome] + 40 asparagine [lysosome] + 36 aspartate [lysosome] + 48 cysteine [lysosome] + 56 glutamate [lysosome] + 31 glutamine [lysosome] + 62 glycine [lysosome] + 810 H+ [lysosome] + 24 histidine [lysosome] + 22 isoleucine [lysosome] + 48 leucine [lysosome] + 49 lysine [lysosome] + 11 methionine [lysosome] + 21 phenylalanine [lysosome] + 809 Pi [lysosome] + 69 proline [lysosome] + 56 serine [lysosome] + 61 threonine [lysosome] + 19 tryptophan [lysosome] + 30 tyrosine [lysosome] + 48 valine [lysosome]
   Genes: Ctsk

138. (No10)
   5.5556e-06 prot_P06797 [cytosol] + pmet_MA-R05276 [lysosome] -> 809 ADP [lysosome] + 37 alanine [lysosome] + 42 arginine [lysosome] + 40 asparagine [lysosome] + 36 aspartate [lysosome] + 48 cysteine [lysosome] + 56 glutamate [lysosome] + 31 glutamine [lysosome] + 62 glycine [lysosome] + 810 H+ [lysosome] + 24 histidine [lysosome] + 22 isoleucine [lysosome] + 48 leucine [lysosome] + 49 lysine [lysosome] + 11 methionine [lysosome] + 21 phenylalanine [lysosome] + 809 Pi [lysosome] + 69 proline [lysosome] + 56 serine [lysosome] + 61 threonine [lysosome] + 19 tryptophan [lysosome] + 30 tyrosine [lysosome] + 48 valine [lysosome]
   Genes: Ctsl

139. (No11)
   3.23e-06 prot_Q8BM88 [cytosol] + pmet_MA-R05276 [lysosome] -> 809 ADP [lysosome] + 37 alanine [lysosome] + 42 arginine [lysosome] + 40 asparagine [lysosome] + 36 aspartate [lysosome] + 48 cysteine [lysosome] + 56 glutamate [lysosome] + 31 glutamine [lysosome] + 62 glycine [lysosome] + 810 H+ [lysosome] + 24 histidine [lysosome] + 22 isoleucine [lysosome] + 48 leucine [lysosome] + 49 lysine [lysosome] + 11 methionine [lysosome] + 21 phenylalanine [lysosome] + 809 Pi [lysosome] + 69 proline [lysosome] + 56 serine [lysosome] + 61 threonine [lysosome] + 19 tryptophan [lysosome] + 30 tyrosine [lysosome] + 48 valine [lysosome]
   Genes: Ctso

140. (No12)
   1.3684e-05 prot_O70370 [cytosol] + pmet_MA-R05276 [lysosome] -> 809 ADP [lysosome] + 37 alanine [lysosome] + 42 arginine [lysosome] + 40 asparagine [lysosome] + 36 aspartate [lysosome] + 48 cysteine [lysosome] + 56 glutamate [lysosome] + 31 glutamine [lysosome] + 62 glycine [lysosome] + 810 H+ [lysosome] + 24 histidine [lysosome] + 22 isoleucine [lysosome] + 48 leucine [lysosome] + 49 lysine [lysosome] + 11 methionine [lysosome] + 21 phenylalanine [lysosome] + 809 Pi [lysosome] + 69 proline [lysosome] + 56 serine [lysosome] + 61 threonine [lysosome] + 19 tryptophan [lysosome] + 30 tyrosine [lysosome] + 48 valine [lysosome]
   Genes: Ctss

141. (No13)
   3.23e-06 prot_P56203 [cytosol] + pmet_MA-R05276 [lysosome] -> 809 ADP [lysosome] + 37 alanine [lysosome] + 42 arginine [lysosome] + 40 asparagine [lysosome] + 36 aspartate [lysosome] + 48 cysteine [lysosome] + 56 glutamate [lysosome] + 31 glutamine [lysosome] + 62 glycine [lysosome] + 810 H+ [lysosome] + 24 histidine [lysosome] + 22 isoleucine [lysosome] + 48 leucine [lysosome] + 49 lysine [lysosome] + 11 methionine [lysosome] + 21 phenylalanine [lysosome] + 809 Pi [lysosome] + 69 proline [lysosome] + 56 serine [lysosome] + 61 threonine [lysosome] + 19 tryptophan [lysosome] + 30 tyrosine [lysosome] + 48 valine [lysosome]
   Genes: Ctsw

142. (No14)
   4.5687e-05 prot_Q9WUU7 [cytosol] + pmet_MA-R05276 [lysosome] -> 809 ADP [lysosome] + 37 alanine [lysosome] + 42 arginine [lysosome] + 40 asparagine [lysosome] + 36 aspartate [lysosome] + 48 cysteine [lysosome] + 56 glutamate [lysosome] + 31 glutamine [lysosome] + 62 glycine [lysosome] + 810 H+ [lysosome] + 24 histidine [lysosome] + 22 isoleucine [lysosome] + 48 leucine [lysosome] + 49 lysine [lysosome] + 11 methionine [lysosome] + 21 phenylalanine [lysosome] + 809 Pi [lysosome] + 69 proline [lysosome] + 56 serine [lysosome] + 61 threonine [lysosome] + 19 tryptophan [lysosome] + 30 tyrosine [lysosome] + 48 valine [lysosome]
   Genes: Ctsz

143. (No15)
   6.0386e-06 prot_O89017 [cytosol] + pmet_MA-R05276 [lysosome] -> 809 ADP [lysosome] + 37 alanine [lysosome] + 42 arginine [lysosome] + 40 asparagine [lysosome] + 36 aspartate [lysosome] + 48 cysteine [lysosome] + 56 glutamate [lysosome] + 31 glutamine [lysosome] + 62 glycine [lysosome] + 810 H+ [lysosome] + 24 histidine [lysosome] + 22 isoleucine [lysosome] + 48 leucine [lysosome] + 49 lysine [lysosome] + 11 methionine [lysosome] + 21 phenylalanine [lysosome] + 809 Pi [lysosome] + 69 proline [lysosome] + 56 serine [lysosome] + 61 threonine [lysosome] + 19 tryptophan [lysosome] + 30 tyrosine [lysosome] + 48 valine [lysosome]
   Genes: Lgmn

144. (No16)
   1.0684e-07 prot_O09043 [cytosol] + pmet_MA-R05276 [lysosome] -> 809 ADP [lysosome] + 37 alanine [lysosome] + 42 arginine [lysosome] + 40 asparagine [lysosome] + 36 aspartate [lysosome] + 48 cysteine [lysosome] + 56 glutamate [lysosome] + 31 glutamine [lysosome] + 62 glycine [lysosome] + 810 H+ [lysosome] + 24 histidine [lysosome] + 22 isoleucine [lysosome] + 48 leucine [lysosome] + 49 lysine [lysosome] + 11 methionine [lysosome] + 21 phenylalanine [lysosome] + 809 Pi [lysosome] + 69 proline [lysosome] + 56 serine [lysosome] + 61 threonine [lysosome] + 19 tryptophan [lysosome] + 30 tyrosine [lysosome] + 48 valine [lysosome]
   Genes: Napsa

145. (No17)
   6.6677e-06 prot_O89023 [cytosol] + pmet_MA-R05276 [lysosome] -> 809 ADP [lysosome] + 37 alanine [lysosome] + 42 arginine [lysosome] + 40 asparagine [lysosome] + 36 aspartate [lysosome] + 48 cysteine [lysosome] + 56 glutamate [lysosome] + 31 glutamine [lysosome] + 62 glycine [lysosome] + 810 H+ [lysosome] + 24 histidine [lysosome] + 22 isoleucine [lysosome] + 48 leucine [lysosome] + 49 lysine [lysosome] + 11 methionine [lysosome] + 21 phenylalanine [lysosome] + 809 Pi [lysosome] + 69 proline [lysosome] + 56 serine [lysosome] + 61 threonine [lysosome] + 19 tryptophan [lysosome] + 30 tyrosine [lysosome] + 48 valine [lysosome]
   Genes: Tpp1

146. (arm)
   621 ATP + 1242 H2O + prothrombin -> pmet_MA-R05278  (lysosome)
   Genes: Ctsa or Ctsb or Ctsc or Ctsd or Ctse or Ctsf or Ctsg or Ctsh or Ctsk or Ctsl or Ctso or Ctss or Ctsw or Ctsz or Lgmn or Napsa or Tpp1

147. (No1)
   1.5632e-07 prot_P16675 [cytosol] + pmet_MA-R05278 [lysosome] -> 621 ADP [lysosome] + 42 alanine [lysosome] + 44 arginine [lysosome] + 25 asparagine [lysosome] + 35 aspartate [lysosome] + 26 cysteine [lysosome] + 51 glutamate [lysosome] + 26 glutamine [lysosome] + 49 glycine [lysosome] + 634 H+ [lysosome] + 13 histidine [lysosome] + 22 isoleucine [lysosome] + 51 leucine [lysosome] + 29 lysine [lysosome] + 9 methionine [lysosome] + 21 phenylalanine [lysosome] + 621 Pi [lysosome] + 33 proline [lysosome] + 38 serine [lysosome] + 36 threonine [lysosome] + 14 tryptophan [lysosome] + 21 tyrosine [lysosome] + 37 valine [lysosome]
   Genes: Ctsa

148. (No2)
   3.23e-06 prot_P10605 [cytosol] + pmet_MA-R05278 [lysosome] -> 621 ADP [lysosome] + 42 alanine [lysosome] + 44 arginine [lysosome] + 25 asparagine [lysosome] + 35 aspartate [lysosome] + 26 cysteine [lysosome] + 51 glutamate [lysosome] + 26 glutamine [lysosome] + 49 glycine [lysosome] + 634 H+ [lysosome] + 13 histidine [lysosome] + 22 isoleucine [lysosome] + 51 leucine [lysosome] + 29 lysine [lysosome] + 9 methionine [lysosome] + 21 phenylalanine [lysosome] + 621 Pi [lysosome] + 33 proline [lysosome] + 38 serine [lysosome] + 36 threonine [lysosome] + 14 tryptophan [lysosome] + 21 tyrosine [lysosome] + 37 valine [lysosome]
   Genes: Ctsb

149. (No3)
   9.4805e-07 prot_P97821 [cytosol] + pmet_MA-R05278 [lysosome] -> 621 ADP [lysosome] + 42 alanine [lysosome] + 44 arginine [lysosome] + 25 asparagine [lysosome] + 35 aspartate [lysosome] + 26 cysteine [lysosome] + 51 glutamate [lysosome] + 26 glutamine [lysosome] + 49 glycine [lysosome] + 634 H+ [lysosome] + 13 histidine [lysosome] + 22 isoleucine [lysosome] + 51 leucine [lysosome] + 29 lysine [lysosome] + 9 methionine [lysosome] + 21 phenylalanine [lysosome] + 621 Pi [lysosome] + 33 proline [lysosome] + 38 serine [lysosome] + 36 threonine [lysosome] + 14 tryptophan [lysosome] + 21 tyrosine [lysosome] + 37 valine [lysosome]
   Genes: Ctsc

150. (No4)
   2.924e-06 prot_P18242 [cytosol] + pmet_MA-R05278 [lysosome] -> 621 ADP [lysosome] + 42 alanine [lysosome] + 44 arginine [lysosome] + 25 asparagine [lysosome] + 35 aspartate [lysosome] + 26 cysteine [lysosome] + 51 glutamate [lysosome] + 26 glutamine [lysosome] + 49 glycine [lysosome] + 634 H+ [lysosome] + 13 histidine [lysosome] + 22 isoleucine [lysosome] + 51 leucine [lysosome] + 29 lysine [lysosome] + 9 methionine [lysosome] + 21 phenylalanine [lysosome] + 621 Pi [lysosome] + 33 proline [lysosome] + 38 serine [lysosome] + 36 threonine [lysosome] + 14 tryptophan [lysosome] + 21 tyrosine [lysosome] + 37 valine [lysosome]
   Genes: Ctsd

151. (No5)
   7.716e-07 prot_P70269 [cytosol] + pmet_MA-R05278 [lysosome] -> 621 ADP [lysosome] + 42 alanine [lysosome] + 44 arginine [lysosome] + 25 asparagine [lysosome] + 35 aspartate [lysosome] + 26 cysteine [lysosome] + 51 glutamate [lysosome] + 26 glutamine [lysosome] + 49 glycine [lysosome] + 634 H+ [lysosome] + 13 histidine [lysosome] + 22 isoleucine [lysosome] + 51 leucine [lysosome] + 29 lysine [lysosome] + 9 methionine [lysosome] + 21 phenylalanine [lysosome] + 621 Pi [lysosome] + 33 proline [lysosome] + 38 serine [lysosome] + 36 threonine [lysosome] + 14 tryptophan [lysosome] + 21 tyrosine [lysosome] + 37 valine [lysosome]
   Genes: Ctse

152. (No6)
   9.5785e-05 prot_Q9R013 [cytosol] + pmet_MA-R05278 [lysosome] -> 621 ADP [lysosome] + 42 alanine [lysosome] + 44 arginine [lysosome] + 25 asparagine [lysosome] + 35 aspartate [lysosome] + 26 cysteine [lysosome] + 51 glutamate [lysosome] + 26 glutamine [lysosome] + 49 glycine [lysosome] + 634 H+ [lysosome] + 13 histidine [lysosome] + 22 isoleucine [lysosome] + 51 leucine [lysosome] + 29 lysine [lysosome] + 9 methionine [lysosome] + 21 phenylalanine [lysosome] + 621 Pi [lysosome] + 33 proline [lysosome] + 38 serine [lysosome] + 36 threonine [lysosome] + 14 tryptophan [lysosome] + 21 tyrosine [lysosome] + 37 valine [lysosome]
   Genes: Ctsf

153. (No7)
   6.7751e-06 prot_P28293 [cytosol] + pmet_MA-R05278 [lysosome] -> 621 ADP [lysosome] + 42 alanine [lysosome] + 44 arginine [lysosome] + 25 asparagine [lysosome] + 35 aspartate [lysosome] + 26 cysteine [lysosome] + 51 glutamate [lysosome] + 26 glutamine [lysosome] + 49 glycine [lysosome] + 634 H+ [lysosome] + 13 histidine [lysosome] + 22 isoleucine [lysosome] + 51 leucine [lysosome] + 29 lysine [lysosome] + 9 methionine [lysosome] + 21 phenylalanine [lysosome] + 621 Pi [lysosome] + 33 proline [lysosome] + 38 serine [lysosome] + 36 threonine [lysosome] + 14 tryptophan [lysosome] + 21 tyrosine [lysosome] + 37 valine [lysosome]
   Genes: Ctsg

154. (No8)
   1.2684e-06 prot_P49935 [cytosol] + pmet_MA-R05278 [lysosome] -> 621 ADP [lysosome] + 42 alanine [lysosome] + 44 arginine [lysosome] + 25 asparagine [lysosome] + 35 aspartate [lysosome] + 26 cysteine [lysosome] + 51 glutamate [lysosome] + 26 glutamine [lysosome] + 49 glycine [lysosome] + 634 H+ [lysosome] + 13 histidine [lysosome] + 22 isoleucine [lysosome] + 51 leucine [lysosome] + 29 lysine [lysosome] + 9 methionine [lysosome] + 21 phenylalanine [lysosome] + 621 Pi [lysosome] + 33 proline [lysosome] + 38 serine [lysosome] + 36 threonine [lysosome] + 14 tryptophan [lysosome] + 21 tyrosine [lysosome] + 37 valine [lysosome]
   Genes: Ctsh

155. (No9)
   2.9026e-06 prot_P55097 [cytosol] + pmet_MA-R05278 [lysosome] -> 621 ADP [lysosome] + 42 alanine [lysosome] + 44 arginine [lysosome] + 25 asparagine [lysosome] + 35 aspartate [lysosome] + 26 cysteine [lysosome] + 51 glutamate [lysosome] + 26 glutamine [lysosome] + 49 glycine [lysosome] + 634 H+ [lysosome] + 13 histidine [lysosome] + 22 isoleucine [lysosome] + 51 leucine [lysosome] + 29 lysine [lysosome] + 9 methionine [lysosome] + 21 phenylalanine [lysosome] + 621 Pi [lysosome] + 33 proline [lysosome] + 38 serine [lysosome] + 36 threonine [lysosome] + 14 tryptophan [lysosome] + 21 tyrosine [lysosome] + 37 valine [lysosome]
   Genes: Ctsk

156. (No10)
   5.5556e-06 prot_P06797 [cytosol] + pmet_MA-R05278 [lysosome] -> 621 ADP [lysosome] + 42 alanine [lysosome] + 44 arginine [lysosome] + 25 asparagine [lysosome] + 35 aspartate [lysosome] + 26 cysteine [lysosome] + 51 glutamate [lysosome] + 26 glutamine [lysosome] + 49 glycine [lysosome] + 634 H+ [lysosome] + 13 histidine [lysosome] + 22 isoleucine [lysosome] + 51 leucine [lysosome] + 29 lysine [lysosome] + 9 methionine [lysosome] + 21 phenylalanine [lysosome] + 621 Pi [lysosome] + 33 proline [lysosome] + 38 serine [lysosome] + 36 threonine [lysosome] + 14 tryptophan [lysosome] + 21 tyrosine [lysosome] + 37 valine [lysosome]
   Genes: Ctsl

157. (No11)
   3.23e-06 prot_Q8BM88 [cytosol] + pmet_MA-R05278 [lysosome] -> 621 ADP [lysosome] + 42 alanine [lysosome] + 44 arginine [lysosome] + 25 asparagine [lysosome] + 35 aspartate [lysosome] + 26 cysteine [lysosome] + 51 glutamate [lysosome] + 26 glutamine [lysosome] + 49 glycine [lysosome] + 634 H+ [lysosome] + 13 histidine [lysosome] + 22 isoleucine [lysosome] + 51 leucine [lysosome] + 29 lysine [lysosome] + 9 methionine [lysosome] + 21 phenylalanine [lysosome] + 621 Pi [lysosome] + 33 proline [lysosome] + 38 serine [lysosome] + 36 threonine [lysosome] + 14 tryptophan [lysosome] + 21 tyrosine [lysosome] + 37 valine [lysosome]
   Genes: Ctso

158. (No12)
   1.3684e-05 prot_O70370 [cytosol] + pmet_MA-R05278 [lysosome] -> 621 ADP [lysosome] + 42 alanine [lysosome] + 44 arginine [lysosome] + 25 asparagine [lysosome] + 35 aspartate [lysosome] + 26 cysteine [lysosome] + 51 glutamate [lysosome] + 26 glutamine [lysosome] + 49 glycine [lysosome] + 634 H+ [lysosome] + 13 histidine [lysosome] + 22 isoleucine [lysosome] + 51 leucine [lysosome] + 29 lysine [lysosome] + 9 methionine [lysosome] + 21 phenylalanine [lysosome] + 621 Pi [lysosome] + 33 proline [lysosome] + 38 serine [lysosome] + 36 threonine [lysosome] + 14 tryptophan [lysosome] + 21 tyrosine [lysosome] + 37 valine [lysosome]
   Genes: Ctss

159. (No13)
   3.23e-06 prot_P56203 [cytosol] + pmet_MA-R05278 [lysosome] -> 621 ADP [lysosome] + 42 alanine [lysosome] + 44 arginine [lysosome] + 25 asparagine [lysosome] + 35 aspartate [lysosome] + 26 cysteine [lysosome] + 51 glutamate [lysosome] + 26 glutamine [lysosome] + 49 glycine [lysosome] + 634 H+ [lysosome] + 13 histidine [lysosome] + 22 isoleucine [lysosome] + 51 leucine [lysosome] + 29 lysine [lysosome] + 9 methionine [lysosome] + 21 phenylalanine [lysosome] + 621 Pi [lysosome] + 33 proline [lysosome] + 38 serine [lysosome] + 36 threonine [lysosome] + 14 tryptophan [lysosome] + 21 tyrosine [lysosome] + 37 valine [lysosome]
   Genes: Ctsw

160. (No14)
   4.5687e-05 prot_Q9WUU7 [cytosol] + pmet_MA-R05278 [lysosome] -> 621 ADP [lysosome] + 42 alanine [lysosome] + 44 arginine [lysosome] + 25 asparagine [lysosome] + 35 aspartate [lysosome] + 26 cysteine [lysosome] + 51 glutamate [lysosome] + 26 glutamine [lysosome] + 49 glycine [lysosome] + 634 H+ [lysosome] + 13 histidine [lysosome] + 22 isoleucine [lysosome] + 51 leucine [lysosome] + 29 lysine [lysosome] + 9 methionine [lysosome] + 21 phenylalanine [lysosome] + 621 Pi [lysosome] + 33 proline [lysosome] + 38 serine [lysosome] + 36 threonine [lysosome] + 14 tryptophan [lysosome] + 21 tyrosine [lysosome] + 37 valine [lysosome]
   Genes: Ctsz

161. (No15)
   6.0386e-06 prot_O89017 [cytosol] + pmet_MA-R05278 [lysosome] -> 621 ADP [lysosome] + 42 alanine [lysosome] + 44 arginine [lysosome] + 25 asparagine [lysosome] + 35 aspartate [lysosome] + 26 cysteine [lysosome] + 51 glutamate [lysosome] + 26 glutamine [lysosome] + 49 glycine [lysosome] + 634 H+ [lysosome] + 13 histidine [lysosome] + 22 isoleucine [lysosome] + 51 leucine [lysosome] + 29 lysine [lysosome] + 9 methionine [lysosome] + 21 phenylalanine [lysosome] + 621 Pi [lysosome] + 33 proline [lysosome] + 38 serine [lysosome] + 36 threonine [lysosome] + 14 tryptophan [lysosome] + 21 tyrosine [lysosome] + 37 valine [lysosome]
   Genes: Lgmn

162. (No16)
   1.0684e-07 prot_O09043 [cytosol] + pmet_MA-R05278 [lysosome] -> 621 ADP [lysosome] + 42 alanine [lysosome] + 44 arginine [lysosome] + 25 asparagine [lysosome] + 35 aspartate [lysosome] + 26 cysteine [lysosome] + 51 glutamate [lysosome] + 26 glutamine [lysosome] + 49 glycine [lysosome] + 634 H+ [lysosome] + 13 histidine [lysosome] + 22 isoleucine [lysosome] + 51 leucine [lysosome] + 29 lysine [lysosome] + 9 methionine [lysosome] + 21 phenylalanine [lysosome] + 621 Pi [lysosome] + 33 proline [lysosome] + 38 serine [lysosome] + 36 threonine [lysosome] + 14 tryptophan [lysosome] + 21 tyrosine [lysosome] + 37 valine [lysosome]
   Genes: Napsa

163. (No17)
   6.6677e-06 prot_O89023 [cytosol] + pmet_MA-R05278 [lysosome] -> 621 ADP [lysosome] + 42 alanine [lysosome] + 44 arginine [lysosome] + 25 asparagine [lysosome] + 35 aspartate [lysosome] + 26 cysteine [lysosome] + 51 glutamate [lysosome] + 26 glutamine [lysosome] + 49 glycine [lysosome] + 634 H+ [lysosome] + 13 histidine [lysosome] + 22 isoleucine [lysosome] + 51 leucine [lysosome] + 29 lysine [lysosome] + 9 methionine [lysosome] + 21 phenylalanine [lysosome] + 621 Pi [lysosome] + 33 proline [lysosome] + 38 serine [lysosome] + 36 threonine [lysosome] + 14 tryptophan [lysosome] + 21 tyrosine [lysosome] + 37 valine [lysosome]
   Genes: Tpp1

164. (arm)
   m00186l + 697 ATP + 1394 H2O -> pmet_MA-R05280  (lysosome)
   Genes: Ctsa or Ctsb or Ctsc or Ctsd or Ctse or Ctsf or Ctsg or Ctsh or Ctsk or Ctsl or Ctso or Ctss or Ctsw or Ctsz or Lgmn or Napsa or Tpp1

165. (No1)
   1.5632e-07 prot_P16675 [cytosol] + pmet_MA-R05280 [lysosome] -> 697 ADP [lysosome] + 61 alanine [lysosome] + 27 arginine [lysosome] + 34 asparagine [lysosome] + 45 aspartate [lysosome] + 40 cysteine [lysosome] + 42 glutamate [lysosome] + 17 glutamine [lysosome] + 52 glycine [lysosome] + 699 H+ [lysosome] + 19 histidine [lysosome] + 15 isoleucine [lysosome] + 65 leucine [lysosome] + 58 lysine [lysosome] + 10 methionine [lysosome] + 28 phenylalanine [lysosome] + 697 Pi [lysosome] + 32 proline [lysosome] + 41 serine [lysosome] + 30 threonine [lysosome] + 8 tryptophan [lysosome] + 26 tyrosine [lysosome] + 48 valine [lysosome]
   Genes: Ctsa

166. (No2)
   3.23e-06 prot_P10605 [cytosol] + pmet_MA-R05280 [lysosome] -> 697 ADP [lysosome] + 61 alanine [lysosome] + 27 arginine [lysosome] + 34 asparagine [lysosome] + 45 aspartate [lysosome] + 40 cysteine [lysosome] + 42 glutamate [lysosome] + 17 glutamine [lysosome] + 52 glycine [lysosome] + 699 H+ [lysosome] + 19 histidine [lysosome] + 15 isoleucine [lysosome] + 65 leucine [lysosome] + 58 lysine [lysosome] + 10 methionine [lysosome] + 28 phenylalanine [lysosome] + 697 Pi [lysosome] + 32 proline [lysosome] + 41 serine [lysosome] + 30 threonine [lysosome] + 8 tryptophan [lysosome] + 26 tyrosine [lysosome] + 48 valine [lysosome]
   Genes: Ctsb

167. (No3)
   9.4805e-07 prot_P97821 [cytosol] + pmet_MA-R05280 [lysosome] -> 697 ADP [lysosome] + 61 alanine [lysosome] + 27 arginine [lysosome] + 34 asparagine [lysosome] + 45 aspartate [lysosome] + 40 cysteine [lysosome] + 42 glutamate [lysosome] + 17 glutamine [lysosome] + 52 glycine [lysosome] + 699 H+ [lysosome] + 19 histidine [lysosome] + 15 isoleucine [lysosome] + 65 leucine [lysosome] + 58 lysine [lysosome] + 10 methionine [lysosome] + 28 phenylalanine [lysosome] + 697 Pi [lysosome] + 32 proline [lysosome] + 41 serine [lysosome] + 30 threonine [lysosome] + 8 tryptophan [lysosome] + 26 tyrosine [lysosome] + 48 valine [lysosome]
   Genes: Ctsc

168. (No4)
   2.924e-06 prot_P18242 [cytosol] + pmet_MA-R05280 [lysosome] -> 697 ADP [lysosome] + 61 alanine [lysosome] + 27 arginine [lysosome] + 34 asparagine [lysosome] + 45 aspartate [lysosome] + 40 cysteine [lysosome] + 42 glutamate [lysosome] + 17 glutamine [lysosome] + 52 glycine [lysosome] + 699 H+ [lysosome] + 19 histidine [lysosome] + 15 isoleucine [lysosome] + 65 leucine [lysosome] + 58 lysine [lysosome] + 10 methionine [lysosome] + 28 phenylalanine [lysosome] + 697 Pi [lysosome] + 32 proline [lysosome] + 41 serine [lysosome] + 30 threonine [lysosome] + 8 tryptophan [lysosome] + 26 tyrosine [lysosome] + 48 valine [lysosome]
   Genes: Ctsd

169. (No5)
   7.716e-07 prot_P70269 [cytosol] + pmet_MA-R05280 [lysosome] -> 697 ADP [lysosome] + 61 alanine [lysosome] + 27 arginine [lysosome] + 34 asparagine [lysosome] + 45 aspartate [lysosome] + 40 cysteine [lysosome] + 42 glutamate [lysosome] + 17 glutamine [lysosome] + 52 glycine [lysosome] + 699 H+ [lysosome] + 19 histidine [lysosome] + 15 isoleucine [lysosome] + 65 leucine [lysosome] + 58 lysine [lysosome] + 10 methionine [lysosome] + 28 phenylalanine [lysosome] + 697 Pi [lysosome] + 32 proline [lysosome] + 41 serine [lysosome] + 30 threonine [lysosome] + 8 tryptophan [lysosome] + 26 tyrosine [lysosome] + 48 valine [lysosome]
   Genes: Ctse

170. (No6)
   9.5785e-05 prot_Q9R013 [cytosol] + pmet_MA-R05280 [lysosome] -> 697 ADP [lysosome] + 61 alanine [lysosome] + 27 arginine [lysosome] + 34 asparagine [lysosome] + 45 aspartate [lysosome] + 40 cysteine [lysosome] + 42 glutamate [lysosome] + 17 glutamine [lysosome] + 52 glycine [lysosome] + 699 H+ [lysosome] + 19 histidine [lysosome] + 15 isoleucine [lysosome] + 65 leucine [lysosome] + 58 lysine [lysosome] + 10 methionine [lysosome] + 28 phenylalanine [lysosome] + 697 Pi [lysosome] + 32 proline [lysosome] + 41 serine [lysosome] + 30 threonine [lysosome] + 8 tryptophan [lysosome] + 26 tyrosine [lysosome] + 48 valine [lysosome]
   Genes: Ctsf

171. (No7)
   6.7751e-06 prot_P28293 [cytosol] + pmet_MA-R05280 [lysosome] -> 697 ADP [lysosome] + 61 alanine [lysosome] + 27 arginine [lysosome] + 34 asparagine [lysosome] + 45 aspartate [lysosome] + 40 cysteine [lysosome] + 42 glutamate [lysosome] + 17 glutamine [lysosome] + 52 glycine [lysosome] + 699 H+ [lysosome] + 19 histidine [lysosome] + 15 isoleucine [lysosome] + 65 leucine [lysosome] + 58 lysine [lysosome] + 10 methionine [lysosome] + 28 phenylalanine [lysosome] + 697 Pi [lysosome] + 32 proline [lysosome] + 41 serine [lysosome] + 30 threonine [lysosome] + 8 tryptophan [lysosome] + 26 tyrosine [lysosome] + 48 valine [lysosome]
   Genes: Ctsg

172. (No8)
   1.2684e-06 prot_P49935 [cytosol] + pmet_MA-R05280 [lysosome] -> 697 ADP [lysosome] + 61 alanine [lysosome] + 27 arginine [lysosome] + 34 asparagine [lysosome] + 45 aspartate [lysosome] + 40 cysteine [lysosome] + 42 glutamate [lysosome] + 17 glutamine [lysosome] + 52 glycine [lysosome] + 699 H+ [lysosome] + 19 histidine [lysosome] + 15 isoleucine [lysosome] + 65 leucine [lysosome] + 58 lysine [lysosome] + 10 methionine [lysosome] + 28 phenylalanine [lysosome] + 697 Pi [lysosome] + 32 proline [lysosome] + 41 serine [lysosome] + 30 threonine [lysosome] + 8 tryptophan [lysosome] + 26 tyrosine [lysosome] + 48 valine [lysosome]
   Genes: Ctsh

173. (No9)
   2.9026e-06 prot_P55097 [cytosol] + pmet_MA-R05280 [lysosome] -> 697 ADP [lysosome] + 61 alanine [lysosome] + 27 arginine [lysosome] + 34 asparagine [lysosome] + 45 aspartate [lysosome] + 40 cysteine [lysosome] + 42 glutamate [lysosome] + 17 glutamine [lysosome] + 52 glycine [lysosome] + 699 H+ [lysosome] + 19 histidine [lysosome] + 15 isoleucine [lysosome] + 65 leucine [lysosome] + 58 lysine [lysosome] + 10 methionine [lysosome] + 28 phenylalanine [lysosome] + 697 Pi [lysosome] + 32 proline [lysosome] + 41 serine [lysosome] + 30 threonine [lysosome] + 8 tryptophan [lysosome] + 26 tyrosine [lysosome] + 48 valine [lysosome]
   Genes: Ctsk

174. (No10)
   5.5556e-06 prot_P06797 [cytosol] + pmet_MA-R05280 [lysosome] -> 697 ADP [lysosome] + 61 alanine [lysosome] + 27 arginine [lysosome] + 34 asparagine [lysosome] + 45 aspartate [lysosome] + 40 cysteine [lysosome] + 42 glutamate [lysosome] + 17 glutamine [lysosome] + 52 glycine [lysosome] + 699 H+ [lysosome] + 19 histidine [lysosome] + 15 isoleucine [lysosome] + 65 leucine [lysosome] + 58 lysine [lysosome] + 10 methionine [lysosome] + 28 phenylalanine [lysosome] + 697 Pi [lysosome] + 32 proline [lysosome] + 41 serine [lysosome] + 30 threonine [lysosome] + 8 tryptophan [lysosome] + 26 tyrosine [lysosome] + 48 valine [lysosome]
   Genes: Ctsl

175. (No11)
   3.23e-06 prot_Q8BM88 [cytosol] + pmet_MA-R05280 [lysosome] -> 697 ADP [lysosome] + 61 alanine [lysosome] + 27 arginine [lysosome] + 34 asparagine [lysosome] + 45 aspartate [lysosome] + 40 cysteine [lysosome] + 42 glutamate [lysosome] + 17 glutamine [lysosome] + 52 glycine [lysosome] + 699 H+ [lysosome] + 19 histidine [lysosome] + 15 isoleucine [lysosome] + 65 leucine [lysosome] + 58 lysine [lysosome] + 10 methionine [lysosome] + 28 phenylalanine [lysosome] + 697 Pi [lysosome] + 32 proline [lysosome] + 41 serine [lysosome] + 30 threonine [lysosome] + 8 tryptophan [lysosome] + 26 tyrosine [lysosome] + 48 valine [lysosome]
   Genes: Ctso

176. (No12)
   1.3684e-05 prot_O70370 [cytosol] + pmet_MA-R05280 [lysosome] -> 697 ADP [lysosome] + 61 alanine [lysosome] + 27 arginine [lysosome] + 34 asparagine [lysosome] + 45 aspartate [lysosome] + 40 cysteine [lysosome] + 42 glutamate [lysosome] + 17 glutamine [lysosome] + 52 glycine [lysosome] + 699 H+ [lysosome] + 19 histidine [lysosome] + 15 isoleucine [lysosome] + 65 leucine [lysosome] + 58 lysine [lysosome] + 10 methionine [lysosome] + 28 phenylalanine [lysosome] + 697 Pi [lysosome] + 32 proline [lysosome] + 41 serine [lysosome] + 30 threonine [lysosome] + 8 tryptophan [lysosome] + 26 tyrosine [lysosome] + 48 valine [lysosome]
   Genes: Ctss

177. (No13)
   3.23e-06 prot_P56203 [cytosol] + pmet_MA-R05280 [lysosome] -> 697 ADP [lysosome] + 61 alanine [lysosome] + 27 arginine [lysosome] + 34 asparagine [lysosome] + 45 aspartate [lysosome] + 40 cysteine [lysosome] + 42 glutamate [lysosome] + 17 glutamine [lysosome] + 52 glycine [lysosome] + 699 H+ [lysosome] + 19 histidine [lysosome] + 15 isoleucine [lysosome] + 65 leucine [lysosome] + 58 lysine [lysosome] + 10 methionine [lysosome] + 28 phenylalanine [lysosome] + 697 Pi [lysosome] + 32 proline [lysosome] + 41 serine [lysosome] + 30 threonine [lysosome] + 8 tryptophan [lysosome] + 26 tyrosine [lysosome] + 48 valine [lysosome]
   Genes: Ctsw

178. (No14)
   4.5687e-05 prot_Q9WUU7 [cytosol] + pmet_MA-R05280 [lysosome] -> 697 ADP [lysosome] + 61 alanine [lysosome] + 27 arginine [lysosome] + 34 asparagine [lysosome] + 45 aspartate [lysosome] + 40 cysteine [lysosome] + 42 glutamate [lysosome] + 17 glutamine [lysosome] + 52 glycine [lysosome] + 699 H+ [lysosome] + 19 histidine [lysosome] + 15 isoleucine [lysosome] + 65 leucine [lysosome] + 58 lysine [lysosome] + 10 methionine [lysosome] + 28 phenylalanine [lysosome] + 697 Pi [lysosome] + 32 proline [lysosome] + 41 serine [lysosome] + 30 threonine [lysosome] + 8 tryptophan [lysosome] + 26 tyrosine [lysosome] + 48 valine [lysosome]
   Genes: Ctsz

179. (No15)
   6.0386e-06 prot_O89017 [cytosol] + pmet_MA-R05280 [lysosome] -> 697 ADP [lysosome] + 61 alanine [lysosome] + 27 arginine [lysosome] + 34 asparagine [lysosome] + 45 aspartate [lysosome] + 40 cysteine [lysosome] + 42 glutamate [lysosome] + 17 glutamine [lysosome] + 52 glycine [lysosome] + 699 H+ [lysosome] + 19 histidine [lysosome] + 15 isoleucine [lysosome] + 65 leucine [lysosome] + 58 lysine [lysosome] + 10 methionine [lysosome] + 28 phenylalanine [lysosome] + 697 Pi [lysosome] + 32 proline [lysosome] + 41 serine [lysosome] + 30 threonine [lysosome] + 8 tryptophan [lysosome] + 26 tyrosine [lysosome] + 48 valine [lysosome]
   Genes: Lgmn

180. (No16)
   1.0684e-07 prot_O09043 [cytosol] + pmet_MA-R05280 [lysosome] -> 697 ADP [lysosome] + 61 alanine [lysosome] + 27 arginine [lysosome] + 34 asparagine [lysosome] + 45 aspartate [lysosome] + 40 cysteine [lysosome] + 42 glutamate [lysosome] + 17 glutamine [lysosome] + 52 glycine [lysosome] + 699 H+ [lysosome] + 19 histidine [lysosome] + 15 isoleucine [lysosome] + 65 leucine [lysosome] + 58 lysine [lysosome] + 10 methionine [lysosome] + 28 phenylalanine [lysosome] + 697 Pi [lysosome] + 32 proline [lysosome] + 41 serine [lysosome] + 30 threonine [lysosome] + 8 tryptophan [lysosome] + 26 tyrosine [lysosome] + 48 valine [lysosome]
   Genes: Napsa

181. (No17)
   6.6677e-06 prot_O89023 [cytosol] + pmet_MA-R05280 [lysosome] -> 697 ADP [lysosome] + 61 alanine [lysosome] + 27 arginine [lysosome] + 34 asparagine [lysosome] + 45 aspartate [lysosome] + 40 cysteine [lysosome] + 42 glutamate [lysosome] + 17 glutamine [lysosome] + 52 glycine [lysosome] + 699 H+ [lysosome] + 19 histidine [lysosome] + 15 isoleucine [lysosome] + 65 leucine [lysosome] + 58 lysine [lysosome] + 10 methionine [lysosome] + 28 phenylalanine [lysosome] + 697 Pi [lysosome] + 32 proline [lysosome] + 41 serine [lysosome] + 30 threonine [lysosome] + 8 tryptophan [lysosome] + 26 tyrosine [lysosome] + 48 valine [lysosome]
   Genes: Tpp1

182. (arm)
   apoE + 316 ATP + 632 H2O -> pmet_MA-R05282  (lysosome)
   Genes: Ctsa or Ctsb or Ctsc or Ctsd or Ctse or Ctsf or Ctsg or Ctsh or Ctsk or Ctsl or Ctso or Ctss or Ctsw or Ctsz or Lgmn or Napsa or Tpp1

183. (No1)
   1.5632e-07 prot_P16675 [cytosol] + pmet_MA-R05282 [lysosome] -> 316 ADP [lysosome] + 39 alanine [lysosome] + 34 arginine [lysosome] + asparagine [lysosome] + 11 aspartate [lysosome] + 2 cysteine [lysosome] + 40 glutamate [lysosome] + 32 glutamine [lysosome] + 18 glycine [lysosome] + 320 H+ [lysosome] + 2 histidine [lysosome] + 2 isoleucine [lysosome] + 41 leucine [lysosome] + 13 lysine [lysosome] + 8 methionine [lysosome] + 4 phenylalanine [lysosome] + 316 Pi [lysosome] + 8 proline [lysosome] + 14 serine [lysosome] + 12 threonine [lysosome] + 8 tryptophan [lysosome] + 4 tyrosine [lysosome] + 24 valine [lysosome]
   Genes: Ctsa

184. (No2)
   3.23e-06 prot_P10605 [cytosol] + pmet_MA-R05282 [lysosome] -> 316 ADP [lysosome] + 39 alanine [lysosome] + 34 arginine [lysosome] + asparagine [lysosome] + 11 aspartate [lysosome] + 2 cysteine [lysosome] + 40 glutamate [lysosome] + 32 glutamine [lysosome] + 18 glycine [lysosome] + 320 H+ [lysosome] + 2 histidine [lysosome] + 2 isoleucine [lysosome] + 41 leucine [lysosome] + 13 lysine [lysosome] + 8 methionine [lysosome] + 4 phenylalanine [lysosome] + 316 Pi [lysosome] + 8 proline [lysosome] + 14 serine [lysosome] + 12 threonine [lysosome] + 8 tryptophan [lysosome] + 4 tyrosine [lysosome] + 24 valine [lysosome]
   Genes: Ctsb

185. (No3)
   9.4805e-07 prot_P97821 [cytosol] + pmet_MA-R05282 [lysosome] -> 316 ADP [lysosome] + 39 alanine [lysosome] + 34 arginine [lysosome] + asparagine [lysosome] + 11 aspartate [lysosome] + 2 cysteine [lysosome] + 40 glutamate [lysosome] + 32 glutamine [lysosome] + 18 glycine [lysosome] + 320 H+ [lysosome] + 2 histidine [lysosome] + 2 isoleucine [lysosome] + 41 leucine [lysosome] + 13 lysine [lysosome] + 8 methionine [lysosome] + 4 phenylalanine [lysosome] + 316 Pi [lysosome] + 8 proline [lysosome] + 14 serine [lysosome] + 12 threonine [lysosome] + 8 tryptophan [lysosome] + 4 tyrosine [lysosome] + 24 valine [lysosome]
   Genes: Ctsc

186. (No4)
   2.924e-06 prot_P18242 [cytosol] + pmet_MA-R05282 [lysosome] -> 316 ADP [lysosome] + 39 alanine [lysosome] + 34 arginine [lysosome] + asparagine [lysosome] + 11 aspartate [lysosome] + 2 cysteine [lysosome] + 40 glutamate [lysosome] + 32 glutamine [lysosome] + 18 glycine [lysosome] + 320 H+ [lysosome] + 2 histidine [lysosome] + 2 isoleucine [lysosome] + 41 leucine [lysosome] + 13 lysine [lysosome] + 8 methionine [lysosome] + 4 phenylalanine [lysosome] + 316 Pi [lysosome] + 8 proline [lysosome] + 14 serine [lysosome] + 12 threonine [lysosome] + 8 tryptophan [lysosome] + 4 tyrosine [lysosome] + 24 valine [lysosome]
   Genes: Ctsd

Subsystem: Protein degradation